A KEGG organism pathway
Organism: Streptococcus pneumoniae SPN994039 (serotype 3) (Prokaryotes > Bacteria > Bacilli > Streptococcus)
Genes are placed on KEGG's reference pathway by orthology. The organism may not use every step.

[Reaction sequence 1]
Step 1: beta-D-Glucose 6-phosphate <=> D-Glucono-1,5-lactone 6-phosphate. beta-D-Glucose 6-phosphate + NADP+ <=> D-Glucono-1,5-lactone 6-phosphate + NADPH + H+ (R02736, EC 1.1.1.363, 1.1.1.49). Catalysed by glucose-6-phosphate 1-dehydrogenase: zwf (SPN994039_11020). Alternatively: beta-D-Glucose 6-phosphate + NAD+ <=> D-Glucono-1,5-lactone 6-phosphate + NADH + H+ (R10907, EC 1.1.1.363). Catalysed by glucose-6-phosphate 1-dehydrogenase: zwf.
Step 2: D-Glucono-1,5-lactone 6-phosphate <=> 6-Phospho-D-gluconate. D-Glucono-1,5-lactone 6-phosphate + H2O <=> 6-Phospho-D-gluconate (R02035, EC 3.1.1.31). Catalysed by 6-phosphogluconolactonase: SPN994039_13070.
Step 3: 6-Phospho-D-gluconate <=> D-Ribulose 5-phosphate. 6-Phospho-D-gluconate + NADP+ <=> D-Ribulose 5-phosphate + CO2 + NADPH + H+ (R01528, EC 1.1.1.44). Catalysed by 6-phosphogluconate dehydrogenase: gnd (SPN994039_03660). Alternatively: 6-Phospho-D-gluconate + NAD+ <=> D-Ribulose 5-phosphate + CO2 + NADH + H+ (R10221, EC 1.1.1.343). Catalysed by 6-phosphogluconate dehydrogenase: gnd.

[Reaction sequence 2]
Step 1: Ascorbate <=> L-Ascorbate 6-phosphate. Protein N(pi)-phospho-L-histidine + Ascorbate <=> Protein histidine + L-Ascorbate 6-phosphate (R07671, EC 2.7.1.194). Catalysed by ascorbate PTS system EIIA or EIIAB component: SPN994039_17870; ascorbate PTS system EIIB component: SPN994039_17880, SPN994039_18760; ascorbate PTS system EIIC component: SPN994039_17890, SPN994039_18750.
Step 2: L-Ascorbate 6-phosphate <=> 3-Dehydro-L-gulonate 6-phosphate. L-Ascorbate 6-phosphate + H2O <=> 3-Dehydro-L-gulonate 6-phosphate (R07677, EC 3.1.1.-). Catalysed by L-ascorbate 6-phosphate lactonase: SPN994039_17820.
Step 3: 3-Dehydro-L-gulonate 6-phosphate <=> L-Xylulose 5-phosphate. 3-Dehydro-L-gulonate 6-phosphate + H+ <=> L-Xylulose 5-phosphate + CO2 (R07125, EC 4.1.1.85). Catalysed by 3-dehydro-L-gulonate-6-phosphate decarboxylase: SPN994039_17860.
Step 4: L-Xylulose 5-phosphate <=> L-Ribulose 5-phosphate. L-Ribulose 5-phosphate <=> L-Xylulose 5-phosphate (R03244, EC 5.1.3.22). Catalysed by L-ribulose-5-phosphate 3-epimerase: SPN994039_17850.
Step 5: L-Ribulose 5-phosphate <=> D-Xylulose 5-phosphate (R05850, EC 5.1.3.4). Catalysed by L-ribulose-5-phosphate 4-epimerase: SPN994039_17840.

[Reaction sequence 3]
Step 1: Acetyl-CoA <=> Acetyl phosphate. Acetyl-CoA + Orthophosphate <=> CoA + Acetyl phosphate (R00230, EC 2.3.1.8). Catalysed by phosphate acetyltransferase: pta (SPN994039_09990).
Step 2: Acetyl phosphate <=> Acetate. ATP + Acetate <=> ADP + Acetyl phosphate (R00315, EC 2.7.2.1). Catalysed by acetate kinase: ackA (SPN994039_17940).

[Reaction sequence 4 (genes listed for only part of it)]
Step 1: beta-D-Glucose 6-phosphate <=> D-Glucono-1,5-lactone 6-phosphate. Reaction R02736 (zwf), as in step 1 of reaction sequence 1. Alternatively: Reaction R10907 (zwf), as in step 1 of reaction sequence 1.
Step 2: D-Glucono-1,5-lactone 6-phosphate <=> 6-Phospho-D-gluconate. Reaction R02035 (SPN994039_13070), as in step 2 of reaction sequence 1.
Step 3: 6-Phospho-D-gluconate <=> D-Ribulose 5-phosphate. Reaction R01528 (gnd), as in step 3 of reaction sequence 1. Alternatively: Reaction R10221 (gnd), as in step 3 of reaction sequence 1.
Step 4: D-Ribulose 5-phosphate <=> D-Xylulose 5-phosphate (R01529, EC 5.1.3.1). Catalysed by ribulose-phosphate 3-epimerase: rpe (SPN994039_17350).
Step 5: From the product of step 3: D-Ribulose 5-phosphate <=> D-Ribose 5-phosphate. D-Ribose 5-phosphate <=> D-Ribulose 5-phosphate (R01056, EC 5.3.1.6). Catalysed by ribose 5-phosphate isomerase A: rpiA (SPN994039_07330).
Step 6: D-Ribose 5-phosphate + D-Xylulose 5-phosphate <=> Sedoheptulose 7-phosphate + D-Glyceraldehyde 3-phosphate. Sedoheptulose 7-phosphate + D-Glyceraldehyde 3-phosphate <=> D-Ribose 5-phosphate + D-Xylulose 5-phosphate (R01641, EC 2.2.1.1). Catalysed by transketolase: SPN994039_09470, SPN994039_09480, SPN994039_14060, tkt (SPN994039_17810), SPN994039_18730, SPN994039_18740.
Step 7: Sedoheptulose 7-phosphate + D-Glyceraldehyde 3-phosphate <=> D-Erythrose 4-phosphate + D-Fructose 6-phosphate. Reaction R08575. No gene is listed for this step.
Step 8: D-Erythrose 4-phosphate + D-Xylulose 5-phosphate <=> D-Fructose 6-phosphate + D-Glyceraldehyde 3-phosphate. D-Fructose 6-phosphate + D-Glyceraldehyde 3-phosphate <=> D-Erythrose 4-phosphate + D-Xylulose 5-phosphate (R01067, EC 2.2.1.1). Catalysed by transketolase: SPN994039_09470, SPN994039_09480, SPN994039_14060, tkt, SPN994039_18730, SPN994039_18740.
Step 9: D-Fructose 6-phosphate <=> alpha-D-Glucose 6-phosphate. alpha-D-Glucose 6-phosphate <=> D-Fructose 6-phosphate (R13199, EC 5.3.1.9). Catalysed by glucose-6-phosphate isomerase: pgi (SPN994039_18200).
Step 10: alpha-D-Glucose 6-phosphate <=> beta-D-Glucose 6-phosphate (R02739, EC 5.3.1.9). Catalysed by glucose-6-phosphate isomerase: pgi.

[Reaction sequence 5 (genes listed for only part of it)]
Step 1: CO2 + D-Ribulose 1,5-bisphosphate <=> 3-Phospho-D-glycerate. Reaction R00024. No gene is listed for this step.
Step 2: 3-Phospho-D-glycerate <=> 3-Phospho-D-glyceroyl phosphate. ATP + 3-Phospho-D-glycerate <=> ADP + 3-Phospho-D-glyceroyl phosphate (R01512, EC 2.7.2.3). Catalysed by phosphoglycerate kinase: pgk (SPN994039_04550).
Step 3: 3-Phospho-D-glyceroyl phosphate <=> D-Glyceraldehyde 3-phosphate. D-Glyceraldehyde 3-phosphate + Orthophosphate + NAD+ <=> 3-Phospho-D-glyceroyl phosphate + NADH + H+ (R01061, EC 1.2.1.12). Catalysed by glyceraldehyde 3-phosphate dehydrogenase (phosphorylating): plr (SPN994039_17650).
Step 4: D-Glyceraldehyde 3-phosphate <=> Glycerone phosphate (R01015, EC 5.3.1.1). Catalysed by triosephosphate isomerase (TIM): tpi (SPN994039_13720).
Step 5: D-Glyceraldehyde 3-phosphate + Glycerone phosphate <=> D-Fructose 1,6-bisphosphate. D-Fructose 1,6-bisphosphate <=> Glycerone phosphate + D-Glyceraldehyde 3-phosphate (R01068, EC 4.1.2.13). Catalysed by fructose-bisphosphate aldolase, class II: fba (SPN994039_05440).
Step 6: D-Fructose 1,6-bisphosphate <=> D-Fructose 6-phosphate. Reaction R00762. No gene is listed for this step.
Step 7: D-Fructose 6-phosphate + D-Glyceraldehyde 3-phosphate <=> D-Erythrose 4-phosphate + D-Xylulose 5-phosphate. Reaction R01067 (SPN994039_09470, SPN994039_09480, SPN994039_14060, tkt, SPN994039_18730, SPN994039_18740), as in step 8 of reaction sequence 4.
Step 8: D-Erythrose 4-phosphate + Glycerone phosphate <=> Sedoheptulose 1,7-bisphosphate. Sedoheptulose 1,7-bisphosphate <=> Glycerone phosphate + D-Erythrose 4-phosphate (R01829, EC 4.1.2.13). Catalysed by fructose-bisphosphate aldolase, class II: fba.
Step 9: From the product of step 7: D-Erythrose 4-phosphate + D-Fructose 6-phosphate <=> Sedoheptulose 7-phosphate + D-Glyceraldehyde 3-phosphate. Reaction R08575. No gene is listed for this step.
Step 10: From the product of step 8: Sedoheptulose 1,7-bisphosphate <=> Sedoheptulose 7-phosphate. Reaction R01845. No gene is listed for this step.
Step 11: Sedoheptulose 7-phosphate + D-Glyceraldehyde 3-phosphate <=> D-Ribose 5-phosphate + D-Xylulose 5-phosphate. Reaction R01641 (SPN994039_09470, SPN994039_09480, SPN994039_14060, tkt, SPN994039_18730, SPN994039_18740), as in step 6 of reaction sequence 4.
Step 12: D-Ribose 5-phosphate <=> D-Ribulose 5-phosphate. Reaction R01056 (rpiA), as in step 5 of reaction sequence 4.
Step 13: From the product of step 11: D-Xylulose 5-phosphate <=> D-Ribulose 5-phosphate. Reaction R01529 (rpe), as in step 4 of reaction sequence 4.
Step 14: D-Ribulose 5-phosphate <=> D-Ribulose 1,5-bisphosphate. Reaction R01523. No gene is listed for this step.

[Reaction sequence 6 (genes listed for only part of it)]
Step 1: D-Gluconic acid <=> 2-Dehydro-3-deoxy-D-gluconate. Reaction R01538. No gene is listed for this step.
Step 2: 2-Dehydro-3-deoxy-D-gluconate <=> 2-Dehydro-3-deoxy-6-phospho-D-gluconate. ATP + 2-Dehydro-3-deoxy-D-gluconate <=> ADP + 2-Dehydro-3-deoxy-6-phospho-D-gluconate (R01541, EC 2.7.1.45). Catalysed by 2-dehydro-3-deoxygluconokinase: SPN994039_03240.
Step 3: 2-Dehydro-3-deoxy-6-phospho-D-gluconate <=> D-Glyceraldehyde 3-phosphate + Pyruvate (R05605, EC 4.1.2.14). Catalysed by 2-dehydro-3-deoxyphosphogluconate aldolase / (4S)-4-hydroxy-2-oxoglutarate aldolase: kgdA (SPN994039_03230).
Step 4: D-Glyceraldehyde 3-phosphate <=> 3-Phospho-D-glyceroyl phosphate. Reaction R01061 (plr), as in step 3 of reaction sequence 5.
Step 5: 3-Phospho-D-glyceroyl phosphate <=> 3-Phospho-D-glycerate. Reaction R01512 (pgk), as in step 2 of reaction sequence 5.

[Further reactions]
Acetyl-CoA <=> Malonyl-CoA. ATP + Acetyl-CoA + HCO3- <=> ADP + Orthophosphate + Malonyl-CoA (R00742, EC 6.4.1.2). Catalysed by acetyl-CoA carboxylase, biotin carboxylase subunit: accC (SPN994039_04060); acetyl-CoA carboxylase carboxyl transferase subunit alpha: accA (SPN994039_04080); acetyl-CoA carboxylase carboxyl transferase subunit beta: accD (SPN994039_04070); acetyl-CoA carboxylase biotin carboxyl carrier protein: fabE (SPN994039_04040).
Catechol <=> 2-Hydroxymuconate semialdehyde. Catechol + Oxygen <=> 2-Hydroxymuconate semialdehyde (R00816, EC 1.13.11.2). Catalysed by catechol 2,3-dioxygenase: SPN994039_01100.
2-Hydroxymuconate <=> gamma-Oxalocrotonate (R03966, EC 5.3.2.6). Catalysed by 4-oxalocrotonate tautomerase: SPN994039_09060.
Acetaldehyde <=> Acetyl-CoA. Acetaldehyde + CoA + NAD+ <=> Acetyl-CoA + NADH + H+ (R00228, EC 1.2.1.10). Catalysed by acetaldehyde dehydrogenase / alcohol dehydrogenase: adhE (SPN994039_17770).
4-Methylcatechol <=> 2-Hydroxy-5-methyl-cis,cis-muconic semialdehyde. 4-Methylcatechol + Oxygen <=> 2-Hydroxy-5-methyl-cis,cis-muconic semialdehyde (R05295, EC 1.13.11.2). Catalysed by catechol 2,3-dioxygenase: SPN994039_01100.
2-Hydroxy-5-methyl-cis,cis-muconate <=> 2-Oxo-5-methyl-cis-muconate (R05389, EC 5.3.2.6). Catalysed by 4-oxalocrotonate tautomerase: SPN994039_09060.
Phosphoenolpyruvate <=> Oxaloacetate. Orthophosphate + Oxaloacetate <=> H2O + Phosphoenolpyruvate + CO2 (R00345, EC 4.1.1.31). Catalysed by phosphoenolpyruvate carboxylase: ppc (SPN994039_09690).
2-Oxoglutarate <=> L-Glutamate. L-Glutamate + NADP+ + H2O <=> 2-Oxoglutarate + Ammonia + NADPH + H+ (R00248, EC 1.4.1.4). Catalysed by glutamate dehydrogenase (NADP+): gdh (SPN994039_11560).
Glycine <=> L-Serine. 5,10-Methylenetetrahydrofolate + Glycine + H2O <=> Tetrahydrofolate + L-Serine (R00945, EC 2.1.2.1). Catalysed by glycine hydroxymethyltransferase: glyA (SPN994039_09120).
2-Phospho-D-glycerate <=> Phosphoenolpyruvate. 2-Phospho-D-glycerate <=> Phosphoenolpyruvate + H2O (R00658, EC 4.2.1.11). Catalysed by enolase 1/2/3: SPN994039_09450, eno (SPN994039_10230).
Formate + Tetrahydrofolate <=> 10-Formyltetrahydrofolate. Tetrahydrofolate + Formate + ATP <=> ADP + Orthophosphate + 10-Formyltetrahydrofolate (R00943, EC 6.3.4.3). Catalysed by formate--tetrahydrofolate ligase: fhs1 (SPN994039_10890).
10-Formyltetrahydrofolate <=> 5,10-Methenyltetrahydrofolate. 5,10-Methenyltetrahydrofolate + H2O <=> 10-Formyltetrahydrofolate + H+ (R01655, EC 3.5.4.9). Catalysed by methylenetetrahydrofolate dehydrogenase (NADP+) / methenyltetrahydrofolate cyclohydrolase: folD (SPN994039_07310).
5,10-Methenyltetrahydrofolate <=> 5,10-Methylenetetrahydrofolate. 5,10-Methylenetetrahydrofolate + NADP+ <=> 5,10-Methenyltetrahydrofolate + NADPH (R01220, EC 1.5.1.5). Catalysed by methylenetetrahydrofolate dehydrogenase (NADP+) / methenyltetrahydrofolate cyclohydrolase: folD.
5,10-Methylenetetrahydrofolate <=> 5-Methyltetrahydrofolate. 5-Methyltetrahydrofolate + NAD+ <=> 5,10-Methylenetetrahydrofolate + NADH + H+ (R07168, EC 1.5.1.54). Catalysed by methylenetetrahydrofolate reductase (NADH): metF (SPN994039_05300).
L-Aspartate <=> 4-Phospho-L-aspartate. ATP + L-Aspartate <=> ADP + 4-Phospho-L-aspartate (R00480, EC 2.7.2.4). Catalysed by aspartate kinase: SPN994039_03950.
4-Phospho-L-aspartate <=> L-Aspartate 4-semialdehyde. L-Aspartate 4-semialdehyde + Orthophosphate + NADP+ <=> 4-Phospho-L-aspartate + NADPH + H+ (R02291, EC 1.2.1.11). Catalysed by aspartate-semialdehyde dehydrogenase: asd (SPN994039_09030).
D-Fructose 6-phosphate <=> D-Fructose 1,6-bisphosphate. ATP + D-Fructose 6-phosphate <=> ADP + D-Fructose 1,6-bisphosphate (R00756, EC 2.7.1.11). Catalysed by 6-phosphofructokinase 1: pfk (SPN994039_07940).
Pyruvate <=> Phosphoenolpyruvate. ATP + Pyruvate <=> ADP + Phosphoenolpyruvate (R00200, EC 2.7.1.40). Catalysed by pyruvate kinase: pyk (SPN994039_07950).
Pyruvate <=> Acetyl-CoA. Pyruvate + CoA + NAD+ <=> Acetyl-CoA + CO2 + NADH + H+ (R00209, EC 1.2.1.104). Catalysed by pyruvate dehydrogenase E1 component subunit alpha: pdhA (SPN994039_10380); pyruvate dehydrogenase E1 component subunit beta: pdhB (SPN994039_10370); dihydrolipoyl dehydrogenase: acoL (SPN994039_10350); pyruvate dehydrogenase E2 component (dihydrolipoyllysine-residue acetyltransferase): acoC (SPN994039_10360).
Pyruvate <=> Acetyl-CoA. Acetyl-CoA + Formate <=> CoA + Pyruvate (R00212, EC 2.3.1.54). Catalysed by formate C-acetyltransferase: pfl (SPN994039_04360).
2-Oxoglutarate <=> Succinyl-CoA. 2-Oxoglutarate + CoA + NAD+ <=> Succinyl-CoA + CO2 + NADH + H+ (R08549, EC 1.2.1.105). Catalysed by dihydrolipoyl dehydrogenase: acoL.
D-Glyceraldehyde 3-phosphate <=> 3-Phospho-D-glycerate. D-Glyceraldehyde 3-phosphate + NADP+ + H2O <=> 3-Phospho-D-glycerate + NADPH + H+ (R01058, EC 1.2.1.9). Catalysed by glyceraldehyde-3-phosphate dehydrogenase (NADP+): gapN (SPN994039_10150).
D-Ribose 5-phosphate <=> 5-Phospho-alpha-D-ribose 1-diphosphate. ATP + D-Ribose 5-phosphate <=> AMP + 5-Phospho-alpha-D-ribose 1-diphosphate (R01049, EC 2.7.6.1). Catalysed by ribose-phosphate pyrophosphokinase: prsA1 (SPN994039_00730), prsA2 (SPN994039_09940).
L-Serine <=> O-Acetyl-L-serine. L-Serine + Acetyl-CoA <=> O-Acetyl-L-serine + CoA (R00586, EC 2.3.1.30). Catalysed by serine O-acetyltransferase: cysE (SPN994039_05320).
Hydrogen sulfide + O-Acetyl-L-serine <=> Acetate + L-Cysteine. O-Acetyl-L-serine + Hydrogen sulfide <=> L-Cysteine + Acetate (R00897, EC 2.5.1.47). Catalysed by cysteine synthase: cysM (SPN994039_19450).
L-Serine <=> 5,10-Methylenetetrahydromethanopterin. L-Serine + 5,6,7,8-Tetrahydromethanopterin <=> 5,10-Methylenetetrahydromethanopterin + Glycine + H2O (R09099, EC 2.1.2.1). Catalysed by glycine hydroxymethyltransferase: glyA.
2-Phospho-D-glycerate <=> 3-Phospho-D-glycerate (R01518, EC 5.4.2.11). Catalysed by 2,3-bisphosphoglycerate-dependent phosphoglycerate mutase: gpmA (SPN994039_14410).
alpha-D-Glucose 6-phosphate <=> beta-D-Fructose 6-phosphate (R02740, EC 5.3.1.9). Catalysed by glucose-6-phosphate isomerase: pgi.
2,3-Dihydroxytoluene <=> 2-Hydroxy-6-keto-2,4-heptadienoate. 2,3-Dihydroxytoluene + Oxygen <=> 2-Hydroxy-6-keto-2,4-heptadienoate (R04089, EC 1.13.11.2). Catalysed by catechol 2,3-dioxygenase: SPN994039_01100.
L-Aspartate 4-semialdehyde <=> (2S,4S)-4-Hydroxy-2,3,4,5-tetrahydrodipicolinate. L-Aspartate 4-semialdehyde + Pyruvate <=> (2S,4S)-4-Hydroxy-2,3,4,5-tetrahydrodipicolinate + H2O (R10147, EC 4.3.3.7). Catalysed by 4-hydroxy-tetrahydrodipicolinate synthase: dapA (SPN994039_09040).
Ammonia <=> L-Glutamine. ATP + L-Glutamate + Ammonia <=> ADP + Orthophosphate + L-Glutamine (R00253, EC 6.3.1.2). Catalysed by glutamine synthetase: glnA (SPN994039_04580).
3'-Phosphoadenylyl sulfate <=> Adenylyl sulfate. 3'-Phosphoadenylyl sulfate + H2O <=> Adenylyl sulfate + Orthophosphate (R00508, EC 3.1.3.7). Catalysed by bifunctional oligoribonuclease and PAP phosphatase NrnA: SPN994039_11520.
O-Succinyl-L-homoserine + Hydrogen sulfide <=> L-Homocysteine + Succinate (R01288, EC 2.5.1.48). Catalysed by cystathionine gamma-synthase: SPN994039_13260.
Carbamoyl phosphate <=> Ammonia + CO2. ATP + Ammonia + HCO3- <=> ADP + Carbamoyl phosphate + H2O (R00150, EC 2.7.2.2). Catalysed by carbamate kinase: arcC (SPN994039_18900).
D-Glucose 1-phosphate <=> UDP-glucose. UTP + D-Glucose 1-phosphate <=> Diphosphate + UDP-glucose (R00289, EC 2.7.7.9). Catalysed by UTP--glucose-1-phosphate uridylyltransferase: cap3C (SPN994039_03560), hasC (SPN994039_18400).
UDP-glucose <=> UDP-glucuronate. UDP-glucose + H2O + 2 NAD+ <=> UDP-glucuronate + 2 NADH + 2 H+ (R00286, EC 1.1.1.22). Catalysed by UDPglucose 6-dehydrogenase: ugd (SPN994039_03540).
Ethanol <=> Acetaldehyde. Ethanol + NAD+ <=> Acetaldehyde + NADH + H+ (R00754, EC 1.1.1.1). Catalysed by acetaldehyde dehydrogenase / alcohol dehydrogenase: adhE; alcohol dehydrogenase, propanol-preferring: adhP (SPN994039_02980).
D-Fructose 1-phosphate <=> Glycerone phosphate. D-Fructose 1-phosphate <=> Glycerone phosphate + D-Glyceraldehyde (R02568, EC 4.1.2.13). Catalysed by fructose-bisphosphate aldolase, class II: fba.
alpha-D-Glucose <=> beta-D-Glucose (R01602, EC 5.1.3.3). Catalysed by aldose 1-epimerase: SPN994039_01090.
beta-D-Glucose <=> beta-D-Glucose 6-phosphate. ATP + beta-D-Glucose <=> ADP + beta-D-Glucose 6-phosphate (R01600, EC 2.7.1.2). Catalysed by glucokinase: glkA (SPN994039_06040).
alpha-D-Glucose <=> alpha-D-Glucose 6-phosphate. ATP + alpha-D-Glucose <=> ADP + alpha-D-Glucose 6-phosphate (R01786, EC 2.7.1.2). Catalysed by glucokinase: glkA.
D-Glucose 1-phosphate <=> alpha-D-Glucose 6-phosphate (R00959, EC 5.4.2.2). Catalysed by phosphoglucomutase: pgm (SPN994039_03570), pgmA (SPN994039_13000).
Butanal <=> Butanoyl-CoA. Butanal + CoA + NAD+ <=> Butanoyl-CoA + NADH + H+ (R01172, EC 1.2.1.10). Catalysed by acetaldehyde dehydrogenase / alcohol dehydrogenase: adhE.
Benzoyl phosphate <=> Benzoate. Benzoyl phosphate + H2O <=> Benzoate + Orthophosphate (R01421, EC 3.6.1.7). Catalysed by acylphosphatase: SPN994039_17270.
L-Homoserine <=> O-Phospho-L-homoserine. ATP + L-Homoserine <=> ADP + O-Phospho-L-homoserine (R01771, EC 2.7.1.39). Catalysed by homoserine kinase: thrB (SPN994039_11810).
O-Phospho-L-homoserine <=> L-Threonine. O-Phospho-L-homoserine + H2O <=> L-Threonine + Orthophosphate (R01466, EC 4.2.3.1). Catalysed by threonine synthase: SPN994039_18160.
L-Homoserine <=> L-Aspartate 4-semialdehyde. L-Homoserine + NAD+ <=> L-Aspartate 4-semialdehyde + NADH + H+ (R01773, EC 1.1.1.3). Catalysed by homoserine dehydrogenase: hom (SPN994039_11820).
L-Homoserine <=> L-Aspartate 4-semialdehyde. L-Homoserine + NADP+ <=> L-Aspartate 4-semialdehyde + NADPH + H+ (R01775, EC 1.1.1.3). Catalysed by homoserine dehydrogenase: hom.
L-Homoserine <=> O-Succinyl-L-homoserine. Succinyl-CoA + L-Homoserine <=> CoA + O-Succinyl-L-homoserine (R01777, EC 2.3.1.46). Catalysed by homoserine O-succinyltransferase/O-acetyltransferase: metA (SPN994039_13740).
L-Rhamnulose <=> L-Rhamnulose 1-phosphate. ATP + L-Rhamnulose <=> ADP + L-Rhamnulose 1-phosphate (R03014, EC 2.7.1.5). Catalysed by rhamnulokinase: fucK (SPN994039_19050).
(S)-Lactate <=> Pyruvate. (S)-Lactate + NAD+ <=> Pyruvate + NADH + H+ (R00703, EC 1.1.1.27). Catalysed by L-lactate dehydrogenase: ldh (SPN994039_10810).
N-Succinyl-LL-2,6-diaminoheptanedioate <=> LL-2,6-Diaminoheptanedioate. N-Succinyl-LL-2,6-diaminoheptanedioate + H2O <=> Succinate + LL-2,6-Diaminoheptanedioate (R02734, EC 3.5.1.18). Catalysed by succinyl-diaminopimelate desuccinylase: SPN994039_01870.
meso-2,6-Diaminoheptanedioate <=> L-Lysine. meso-2,6-Diaminoheptanedioate <=> L-Lysine + CO2 (R00451, EC 4.1.1.20). Catalysed by diaminopimelate decarboxylase: SPN994039_17300.
L-Fucose <=> L-Fuculose (R03163, EC 5.3.1.25, 5.3.1.3). Catalysed by L-fucose/D-arabinose isomerase: fucI (SPN994039_18960).
L-Fuculose 1-phosphate <=> (S)-Lactaldehyde + Glycerone phosphate. L-Fuculose 1-phosphate <=> Glycerone phosphate + (S)-Lactaldehyde (R02262, EC 4.1.2.17). Catalysed by L-fuculose-phosphate aldolase: SPN994039_18970.
D-Fructose <=> D-Fructose 1-phosphate. Protein N(pi)-phospho-L-histidine + D-Fructose <=> Protein histidine + D-Fructose 1-phosphate (R03232, EC 2.7.1.202). Catalysed by fructose PTS system EIIA component: SPN994039_14100; fructose PTS system EIIB component: SPN994039_14090; fructose PTS system EIIBC or EIIC component: fruA (SPN994039_07760), SPN994039_14080.
D-Allulose 6-phosphate <=> D-Fructose 6-phosphate (R09031, EC 5.1.3.-). Catalysed by D-allulose-6-phosphate 3-epimerase: SPN994039_14070.
2,3,4,5-Tetrahydrodipicolinate <=> (2S,4S)-4-Hydroxy-2,3,4,5-tetrahydrodipicolinate. 2,3,4,5-Tetrahydrodipicolinate + NAD+ + H2O <=> (2S,4S)-4-Hydroxy-2,3,4,5-tetrahydrodipicolinate + NADH + H+ (R04198, EC 1.17.1.8). Catalysed by 4-hydroxy-tetrahydrodipicolinate reductase: dapB (SPN994039_13550).
2,3,4,5-Tetrahydrodipicolinate <=> (2S,4S)-4-Hydroxy-2,3,4,5-tetrahydrodipicolinate. 2,3,4,5-Tetrahydrodipicolinate + NADP+ + H2O <=> (2S,4S)-4-Hydroxy-2,3,4,5-tetrahydrodipicolinate + NADPH + H+ (R04199, EC 1.17.1.8). Catalysed by 4-hydroxy-tetrahydrodipicolinate reductase: dapB.
2,3,4,5-Tetrahydrodipicolinate <=> N-Succinyl-2-L-amino-6-oxoheptanedioate. Succinyl-CoA + 2,3,4,5-Tetrahydrodipicolinate + H2O <=> CoA + N-Succinyl-2-L-amino-6-oxoheptanedioate (R04365, EC 2.3.1.117). Catalysed by 2,3,4,5-tetrahydropyridine-2,6-dicarboxylate N-succinyltransferase: SPN994039_18440.
N-Succinyl-LL-2,6-diaminoheptanedioate <=> N-Succinyl-2-L-amino-6-oxoheptanedioate. N-Succinyl-LL-2,6-diaminoheptanedioate + 2-Oxoglutarate <=> N-Succinyl-2-L-amino-6-oxoheptanedioate + L-Glutamate (R04475, EC 2.6.1.17). Catalysed by acetylornithine/N-succinyldiaminopimelate aminotransferase: SPN994039_09490.
3-Sulfocatechol <=> 2-Hydroxymuconate. 3-Sulfocatechol + Oxygen + H2O <=> 2-Hydroxymuconate + Sulfite (R07795, EC 1.13.11.2). Catalysed by catechol 2,3-dioxygenase: SPN994039_01100.
trans-3-Chloro-2-propene-1-ol <=> trans-3-Chloroallyl aldehyde. trans-3-Chloro-2-propene-1-ol + NAD+ <=> trans-3-Chloroallyl aldehyde + NADH + H+ (R05233, EC 1.1.1.1). Catalysed by acetaldehyde dehydrogenase / alcohol dehydrogenase: adhE; alcohol dehydrogenase, propanol-preferring: adhP.
cis-3-Chloro-2-propene-1-ol <=> cis-3-Chloroallyl aldehyde. cis-3-Chloro-2-propene-1-ol + NAD+ <=> cis-3-Chloroallyl aldehyde + NADH + H+ (R05234, EC 1.1.1.1). Catalysed by acetaldehyde dehydrogenase / alcohol dehydrogenase: adhE; alcohol dehydrogenase, propanol-preferring: adhP.
3-Vinylcatechol <=> 2-Hydroxy-6-oxoocta-2,4,7-trienoate. 3-Vinylcatechol + Oxygen <=> 2-Hydroxy-6-oxoocta-2,4,7-trienoate (R05404, EC 1.13.11.2). Catalysed by catechol 2,3-dioxygenase: SPN994039_01100.
4-Chlorocatechol <=> 5-Chloro-2-hydroxymuconic semialdehyde. 4-Chlorocatechol + Oxygen <=> 5-Chloro-2-hydroxymuconic semialdehyde (R05406, EC 1.13.11.2). Catalysed by catechol 2,3-dioxygenase: SPN994039_01100.
1-Hydroxymethylnaphthalene <=> 1-Naphthaldehyde. 1-Hydroxymethylnaphthalene + NAD+ <=> 1-Naphthaldehyde + NADH + H+ (R06917, EC 1.1.1.1). Catalysed by acetaldehyde dehydrogenase / alcohol dehydrogenase: adhE; alcohol dehydrogenase, propanol-preferring: adhP.
(2-Naphthyl)methanol <=> 2-Naphthaldehyde. (2-Naphthyl)methanol + NAD+ <=> 2-Naphthaldehyde + NADH + H+ (R06927, EC 1.1.1.1). Catalysed by acetaldehyde dehydrogenase / alcohol dehydrogenase: adhE; alcohol dehydrogenase, propanol-preferring: adhP.

Name of this pathway: Microbial metabolism in diverse environments - Streptococcus pneumoniae SPN994039 (serotype 3)
KEGG pathway spno01120
Class: Pathway map

[Modules complete in this genome]
Pentose phosphate pathway, oxidative phase, glucose-6P => ribulose-5P (M00006)
Ascorbate degradation, ascorbate => D-xylulose-5P (M00550)
Phosphate acetyltransferase-acetate kinase pathway, acetyl-CoA => acetate (M00579)
